One subsystem of ecModel_batch (SysBioChalmers/EnzymeConstrained_humanModels), a genome-scale metabolic model of Homo sapiens: 65 reactions and 7 genes.

1. (No1)
   GTP [cytosol] + H2O [cytosol] + 0.0071225 prot_P30793 [extracellular] → 6-[(1S,2R)-1,2-dihydroxy-3-triphosphooxypropyl]-7,8-dihydropterin [cytosol] + formate [cytosol] + H+ [cytosol]
   Genes: GCH1

2. (No1)
   6-[(1S,2R)-1,2-dihydroxy-3-triphosphooxypropyl]-7,8-dihydropterin [cytosol] + 0.0086806 prot_Q03393 [extracellular] → 6-pyruvoyltetrahydropterin [cytosol] + triphosphate [cytosol]
   Genes: PTS

3. (No1)
   6-pyruvoyltetrahydropterin [cytosol] + 2 H+ [cytosol] + 2 NADPH [cytosol] + 0.00017253 prot_P35270 [extracellular] → 2 NADP+ [cytosol] + tetrahydrobiopterin [cytosol]
   Genes: SPR

4. L-Tryptophan, Tetrahydrobiopterin:Oxygen Oxidoreductase (5-Hydroxylating) (No1)
   O2 [cytosol] + tetrahydrobiopterin [cytosol] + tryptophan [cytosol] + 4.1275e-05 prot_P17752 [extracellular] → 5-hydroxy-L-tryptophan [cytosol] + dihydrobiopterin [cytosol] + H2O [cytosol]
   Genes: TPH1

5. (No1)
   dihydrobiopterin [cytosol] + H+ [cytosol] + NADPH [cytosol] + 1.3889e-05 prot_P09417 [extracellular] → NADP+ [cytosol] + tetrahydrobiopterin [cytosol]
   Genes: QDPR

6. (reversible) (No1)
   2 NADP+ [cytosol] + tetrahydrobiopterin [cytosol] + 0.00017253 prot_P35270 [extracellular] → 6-pyruvoyltetrahydropterin [cytosol] + 2 H+ [cytosol] + 2 NADPH [cytosol]
   Genes: SPR

7. (No1)
   6-pyruvoyltetrahydropterin [cytosol] + H+ [cytosol] + NADPH [cytosol] + 0.00017253 prot_P35270 [extracellular] → 6-lactoyl-5,6,7,8-tetrahydropterin [cytosol] + NADP+ [cytosol]
   Genes: SPR

8. (No1)
   6-lactoyl-5,6,7,8-tetrahydropterin [cytosol] + H+ [cytosol] + NADPH [cytosol] + 0.00017253 prot_P35270 [extracellular] → NADP+ [cytosol] + tetrahydrobiopterin [cytosol]
   Genes: SPR

9. (reversible) (No1)
   NADP+ [cytosol] + tetrahydrobiopterin [cytosol] + 1.3889e-06 prot_P09417 [extracellular] → dihydrobiopterin [cytosol] + H+ [cytosol] + NADPH [cytosol]
   Genes: QDPR

10. (reversible) (No1)
   6-[(1S,2R)-1,2-dihydroxy-3-triphosphooxypropyl]-7,8-dihydropterin [cytosol] + H2O [cytosol] + 0.0071225 prot_P30793 [extracellular] → 2,5-diamino-6-(5-triphosphoryl-3,4-trihydroxy-2-oxopentyl)-amino-4-oxopyrimidine [cytosol]
   Genes: GCH1

11. (No1)
   2,5-diamino-6-(5-triphosphoryl-3,4-trihydroxy-2-oxopentyl)-amino-4-oxopyrimidine [cytosol] + 0.0071225 prot_P30793 [extracellular] → 6-[(1S,2R)-1,2-dihydroxy-3-triphosphooxypropyl]-7,8-dihydropterin [cytosol] + H2O [cytosol]
   Genes: GCH1

12. (No1)
   2,5-diamino-6-(5-triphosphoryl-3,4-trihydroxy-2-oxopentyl)-amino-4-oxopyrimidine [cytosol] + 0.0071225 prot_P30793 [extracellular] → 2,5-diaminopyrimidine nucleoside triphosphate [cytosol]
   Genes: GCH1

13. (No1)
   2,5-diaminopyrimidine nucleoside triphosphate [cytosol] + formate [cytosol] + H+ [cytosol] + 0.0071225 prot_P30793 [extracellular] → formamidopyrimidine nucleoside triphosphate [cytosol] + H2O [cytosol]
   Genes: GCH1

14. (reversible) (No1)
   formamidopyrimidine nucleoside triphosphate [cytosol] + H2O [cytosol] + 0.0071225 prot_P30793 [extracellular] → 2,5-diaminopyrimidine nucleoside triphosphate [cytosol] + formate [cytosol] + H+ [cytosol]
   Genes: GCH1

15. (reversible) (No1)
   2,5-diaminopyrimidine nucleoside triphosphate [cytosol] + 0.0071225 prot_P30793 [extracellular] → 2,5-diamino-6-(5-triphosphoryl-3,4-trihydroxy-2-oxopentyl)-amino-4-oxopyrimidine [cytosol]
   Genes: GCH1

16. (No1)
   GTP [nucleus] + H2O [nucleus] + 0.0071225 prot_P30793 [extracellular] → 6-[(1S,2R)-1,2-dihydroxy-3-triphosphooxypropyl]-7,8-dihydropterin [nucleus] + formate [nucleus] + H+ [nucleus]
   Genes: GCH1

17. (No1)
   6-[(1S,2R)-1,2-dihydroxy-3-triphosphooxypropyl]-7,8-dihydropterin [nucleus] + 0.0086806 prot_Q03393 [extracellular] → 6-pyruvoyltetrahydropterin [nucleus] + triphosphate [nucleus]
   Genes: PTS

18. (No1)
   6-pyruvoyltetrahydropterin [nucleus] + 2 H+ [nucleus] + 2 NADPH [nucleus] + 0.00017253 prot_P35270 [extracellular] → 2 NADP+ [nucleus] + tetrahydrobiopterin [nucleus]
   Genes: SPR

19. (reversible) (No1)
   6-[(1S,2R)-1,2-dihydroxy-3-triphosphooxypropyl]-7,8-dihydropterin [nucleus] + H2O [nucleus] + 0.0071225 prot_P30793 [extracellular] → 2,5-diamino-6-(5-triphosphoryl-3,4-trihydroxy-2-oxopentyl)-amino-4-oxopyrimidine [nucleus]
   Genes: GCH1

20. (No1)
   2,5-diamino-6-(5-triphosphoryl-3,4-trihydroxy-2-oxopentyl)-amino-4-oxopyrimidine [nucleus] + 0.0071225 prot_P30793 [extracellular] → 6-[(1S,2R)-1,2-dihydroxy-3-triphosphooxypropyl]-7,8-dihydropterin [nucleus] + H2O [nucleus]
   Genes: GCH1

21. (No1)
   2,5-diamino-6-(5-triphosphoryl-3,4-trihydroxy-2-oxopentyl)-amino-4-oxopyrimidine [nucleus] + 0.0071225 prot_P30793 [extracellular] → 2,5-diaminopyrimidine nucleoside triphosphate [nucleus]
   Genes: GCH1

22. (No1)
   2,5-diaminopyrimidine nucleoside triphosphate [nucleus] + formate [nucleus] + H+ [nucleus] + 0.0071225 prot_P30793 [extracellular] → formamidopyrimidine nucleoside triphosphate [nucleus] + H2O [nucleus]
   Genes: GCH1

23. (reversible) (No1)
   formamidopyrimidine nucleoside triphosphate [nucleus] + H2O [nucleus] + 0.0071225 prot_P30793 [extracellular] → 2,5-diaminopyrimidine nucleoside triphosphate [nucleus] + formate [nucleus] + H+ [nucleus]
   Genes: GCH1

24. (reversible) (No1)
   2,5-diaminopyrimidine nucleoside triphosphate [nucleus] + 0.0071225 prot_P30793 [extracellular] → 2,5-diamino-6-(5-triphosphoryl-3,4-trihydroxy-2-oxopentyl)-amino-4-oxopyrimidine [nucleus]
   Genes: GCH1

25. (No1)
   GTP [cytosol] + H2O [cytosol] + 0.0071225 prot_P30793 [extracellular] → formamidopyrimidine nucleoside triphosphate [cytosol]
   Genes: GCH1

26. (No1)
   GTP [nucleus] + H2O [nucleus] + 0.0071225 prot_P30793 [extracellular] → formamidopyrimidine nucleoside triphosphate [nucleus]
   Genes: GCH1

27. (arm)
   4alpha-hydroxytetrahydrobiopterin → pmet_HMR_4539  (cytosol)
   Genes: PCBD2 or PCBD1

28. (No1)
   pmet_HMR_4539 [cytosol] + 1.1574e-05 prot_Q9H0N5 [extracellular] → H2O [cytosol] + O2-4a-cyclic-tetrahydrobiopterin [cytosol]
   Genes: PCBD2

29. (arm)
   O2-4a-cyclic-tetrahydrobiopterin → pmet_HMR_4541  (cytosol)
   Genes: PCBD2 or PCBD1

30. (No1)
   1.1574e-05 prot_Q9H0N5 [extracellular] + pmet_HMR_4541 [cytosol] → quinonoid dihydrobiopterin [cytosol]
   Genes: PCBD2

31. (reversible) (arm)
   quinonoid dihydrobiopterin → pmet_HMR_4541_REV  (cytosol)
   Genes: PCBD2 or PCBD1

32. (reversible) (No1)
   1.1574e-05 prot_Q9H0N5 [extracellular] + pmet_HMR_4541_REV [cytosol] → O2-4a-cyclic-tetrahydrobiopterin [cytosol]
   Genes: PCBD2

33. (reversible) (arm)
   H2O + O2-4a-cyclic-tetrahydrobiopterin → pmet_HMR_4539_REV  (cytosol)
   Genes: PCBD2 or PCBD1

34. (reversible) (No1)
   1.1574e-05 prot_Q9H0N5 [extracellular] + pmet_HMR_4539_REV [cytosol] → 4alpha-hydroxytetrahydrobiopterin [cytosol]
   Genes: PCBD2

35. (arm)
   4alpha-hydroxytetrahydrobiopterin → pmet_HMR_4543  (cytosol)
   Genes: PCBD2 or PCBD1

36. (No1)
   1.1574e-05 prot_Q9H0N5 [extracellular] + pmet_HMR_4543 [cytosol] → H2O [cytosol] + quinonoid dihydrobiopterin [cytosol]
   Genes: PCBD2

37. (reversible) (arm)
   H2O + quinonoid dihydrobiopterin → pmet_HMR_4543_REV  (cytosol)
   Genes: PCBD2 or PCBD1

38. (reversible) (No1)
   1.1574e-05 prot_Q9H0N5 [extracellular] + pmet_HMR_4543_REV [cytosol] → 4alpha-hydroxytetrahydrobiopterin [cytosol]
   Genes: PCBD2

39. (arm)
   4alpha-hydroxytetrahydrobiopterin → pmet_HMR_8538  (cytosol)
   Genes: PCBD2 or PCBD1

40. (No1)
   1.1574e-05 prot_Q9H0N5 [extracellular] + pmet_HMR_8538 [cytosol] → dihydrobiopterin [cytosol] + H2O [cytosol]
   Genes: PCBD2

41. (No2)
   1.1574e-05 prot_P61457 [extracellular] + pmet_HMR_8538 [cytosol] → dihydrobiopterin [cytosol] + H2O [cytosol]
   Genes: PCBD1

42. (reversible) (No2)
   1.1574e-05 prot_P61457 [extracellular] + pmet_HMR_4543_REV [cytosol] → 4alpha-hydroxytetrahydrobiopterin [cytosol]
   Genes: PCBD1

43. (No2)
   1.1574e-05 prot_P61457 [extracellular] + pmet_HMR_4543 [cytosol] → H2O [cytosol] + quinonoid dihydrobiopterin [cytosol]
   Genes: PCBD1

44. (reversible) (No2)
   1.1574e-05 prot_P61457 [extracellular] + pmet_HMR_4539_REV [cytosol] → 4alpha-hydroxytetrahydrobiopterin [cytosol]
   Genes: PCBD1

45. (reversible) (No2)
   1.1574e-05 prot_P61457 [extracellular] + pmet_HMR_4541_REV [cytosol] → O2-4a-cyclic-tetrahydrobiopterin [cytosol]
   Genes: PCBD1

46. (No2)
   1.1574e-05 prot_P61457 [extracellular] + pmet_HMR_4541 [cytosol] → quinonoid dihydrobiopterin [cytosol]
   Genes: PCBD1

47. (No2)
   pmet_HMR_4539 [cytosol] + 1.1574e-05 prot_P61457 [extracellular] → H2O [cytosol] + O2-4a-cyclic-tetrahydrobiopterin [cytosol]
   Genes: PCBD1

48. (arm)
   4alpha-hydroxytetrahydrobiopterin → pmet_HMR_4540  (nucleus)
   Genes: PCBD2 or PCBD1

49. (No1)
   1.1574e-05 prot_Q9H0N5 [extracellular] + pmet_HMR_4540 [nucleus] → H2O [nucleus] + O2-4a-cyclic-tetrahydrobiopterin [nucleus]
   Genes: PCBD2

50. (arm)
   O2-4a-cyclic-tetrahydrobiopterin → pmet_HMR_4542  (nucleus)
   Genes: PCBD2 or PCBD1

51. (No1)
   1.1574e-05 prot_Q9H0N5 [extracellular] + pmet_HMR_4542 [nucleus] → quinonoid dihydrobiopterin [nucleus]
   Genes: PCBD2

52. (reversible) (arm)
   quinonoid dihydrobiopterin → pmet_HMR_4542_REV  (nucleus)
   Genes: PCBD2 or PCBD1

53. (reversible) (No1)
   1.1574e-05 prot_Q9H0N5 [extracellular] + pmet_HMR_4542_REV [nucleus] → O2-4a-cyclic-tetrahydrobiopterin [nucleus]
   Genes: PCBD2

54. (reversible) (arm)
   H2O + O2-4a-cyclic-tetrahydrobiopterin → pmet_HMR_4540_REV  (nucleus)
   Genes: PCBD2 or PCBD1

55. (reversible) (No1)
   1.1574e-05 prot_Q9H0N5 [extracellular] + pmet_HMR_4540_REV [nucleus] → 4alpha-hydroxytetrahydrobiopterin [nucleus]
   Genes: PCBD2

56. (arm)
   4alpha-hydroxytetrahydrobiopterin → pmet_HMR_4544  (nucleus)
   Genes: PCBD2 or PCBD1

57. (No1)
   1.1574e-05 prot_Q9H0N5 [extracellular] + pmet_HMR_4544 [nucleus] → H2O [nucleus] + quinonoid dihydrobiopterin [nucleus]
   Genes: PCBD2

58. (reversible) (arm)
   H2O + quinonoid dihydrobiopterin → pmet_HMR_4544_REV  (nucleus)
   Genes: PCBD2 or PCBD1

59. (reversible) (No1)
   1.1574e-05 prot_Q9H0N5 [extracellular] + pmet_HMR_4544_REV [nucleus] → 4alpha-hydroxytetrahydrobiopterin [nucleus]
   Genes: PCBD2

60. (reversible) (No2)
   1.1574e-05 prot_P61457 [extracellular] + pmet_HMR_4544_REV [nucleus] → 4alpha-hydroxytetrahydrobiopterin [nucleus]
   Genes: PCBD1

61. (No2)
   1.1574e-05 prot_P61457 [extracellular] + pmet_HMR_4544 [nucleus] → H2O [nucleus] + quinonoid dihydrobiopterin [nucleus]
   Genes: PCBD1

62. (reversible) (No2)
   1.1574e-05 prot_P61457 [extracellular] + pmet_HMR_4540_REV [nucleus] → 4alpha-hydroxytetrahydrobiopterin [nucleus]
   Genes: PCBD1

63. (reversible) (No2)
   1.1574e-05 prot_P61457 [extracellular] + pmet_HMR_4542_REV [nucleus] → O2-4a-cyclic-tetrahydrobiopterin [nucleus]
   Genes: PCBD1

64. (No2)
   1.1574e-05 prot_P61457 [extracellular] + pmet_HMR_4542 [nucleus] → quinonoid dihydrobiopterin [nucleus]
   Genes: PCBD1

65. (No2)
   1.1574e-05 prot_P61457 [extracellular] + pmet_HMR_4540 [nucleus] → H2O [nucleus] + O2-4a-cyclic-tetrahydrobiopterin [nucleus]
   Genes: PCBD1

Subsystem: Biopterin metabolism